One subsystem of SRR9222208.asm1 (Gibbons-Lab/2021_microbiome_course_data), a genome-scale metabolic model of an organism or community that the file does not name: 3 reactions and 1 gene.
The model file names no subsystems; reactions are grouped by the subsystem or pathway that their identifiers have in BiGG, VMH, KEGG or MetaCyc, so a group may be only a fragment of its pathway.

1. Cysteine racemase
   L-Cysteine <-> D-Cysteine  (cytosol)
   Genes: k141_1301_104

2. Methionine racemase
   L-Methionine <-> D-Methionine  (cytosol)
   Genes: k141_1301_104

3. D Amino acid dehydrogenase  D met
   Flavin adenine dinucleotide oxidized + H2O + D-Methionine -> 2-keto-4-methylthiobutyrate + Flavin adenine dinucleotide reduced + Ammonium  (cytosol)

Subsystem: Alternate Carbon and Nitrogen source, D Amino acids Metabolism